NT5020 (franciscozorrilla/melanie_screen_GEMs): Glycerophospholipid metabolism (part 1 of 2)
Organism: an organism or community that the file does not name
203 reactions and 8 genes.
The model file names no subsystems; reactions are grouped by the subsystem or pathway that their identifiers have in BiGG, VMH, KEGG or MetaCyc, so a group may be only a fragment of its pathway.

reaction | equation | compartment | EC | gene rule | PMID
ACPPAT120: Acyl-(acyl carrier protein):phosphate acyltransferase (C12:0) | Dodecanoyl-ACP (n-C12:0ACP) + H+ + Phosphate -> Acyl carrier protein + Dodecanoly-phosphate (n-C12:0) | cytosol | - | NC_014370_1_5 | -
APG3PAT120: Acyl-phosphate:glycerol-3-phosphate acyltransferase (C12:0) | Dodecanoly-phosphate (n-C12:0) + Glycerol 3-phosphate -> 1-dodecanoyl-sn-glycerol 3-phosphate + H+ + Phosphate | cytosol | - | - | -
AGPAT120: 1-tetradecanoyl-sn-glycerol 3-phosphate O-acyltransferase (n-C12:0) | 1-dodecanoyl-sn-glycerol 3-phosphate + Dodecanoyl-ACP (n-C12:0ACP) -> Acyl carrier protein + 1,2-didodecanoyl-sn-glycerol 3-phosphate | cytosol | 2.3.1.51 | NC_014370_1_1011 | -
DASYN120: CDP-diacylglycerol synthetase (n-C12:0) | CTP + H+ + 1,2-didodecanoyl-sn-glycerol 3-phosphate -> CDP-1,2-didodecanoylglycerol + Diphosphate | cytosol | 2.7.7.41 | NC_014370_1_1071 or NC_014370_1_864 | -
PGSA120: Phosphatidylglycerol synthase (n-C12:0) | CDP-1,2-didodecanoylglycerol + Glycerol 3-phosphate -> CMP + H+ + Phosphatidylglycerophosphate (didodecanoyl, n-C12:0) | cytosol | 2.7.8.5 | - | -
PGPP120: Phosphatidylglycerol phosphate phosphatase (n-C14:0) | H2O + Phosphatidylglycerophosphate (didodecanoyl, n-C12:0) -> Phosphatidylglycerol (didodecanoyl, n-C12:0) + Phosphate | cytosol | 3.1.3.27 | - | -
PSSA120: Phosphatidylserine syntase (n-C12:0) | CDP-1,2-didodecanoylglycerol + L-Serine -> CMP + H+ + Phosphatidylserine (didodecanoyl, n-C12:0) | cytosol | 2.7.8.8 | NC_014370_1_458 | -
PSD120: Phosphatidylserine decarboxylase (n-C12:0) | H+ + Phosphatidylserine (didodecanoyl, n-C12:0) -> CO2 + Phosphatidylethanolamine (didodecanoyl, n-C12:0) | cytosol | 4.1.1.65 | NC_014370_1_457 | -
APH120: Acylphosphatase (C12:0) | Dodecanoly-phosphate (n-C12:0) + H2O -> Dodecanoate (n-C12:0) + 2 H+ + Phosphate | cytosol | - | - | -
2AGPEAT120: 2-acyl-glycerophospho-ethanolamine acyltransferase (n-C12:0) | 2-Acyl-sn-glycero-3-phosphoethanolamine (n-C12:0) + ATP + Dodecanoate (n-C12:0) -> AMP + Phosphatidylethanolamine (didodecanoyl, n-C12:0) + Diphosphate | cytosol | - | NC_014371_1_300 | -
2AGPGAT120: 2-acyl-glycerophospho-glycerol acyltransferase (n-C12:0) | 2-Acyl-sn-glycero-3-phosphoglycerol (n-C12:0) + ATP + Dodecanoate (n-C12:0) -> AMP + Phosphatidylglycerol (didodecanoyl, n-C12:0) + Diphosphate | cytosol | - | NC_014371_1_300 | -
ACPPAT140: Acyl-(acyl carrier protein):phosphate acyltransferase (C14:0) | H+ + Myristoyl-ACP (n-C14:0ACP) + Phosphate -> Acyl carrier protein + Tetradecanoyl-phosphate (n-C14:0) | cytosol | - | NC_014370_1_5 | -
APG3PAT140: Acyl-phosphate:glycerol-3-phosphate acyltransferase (C14:0) | Glycerol 3-phosphate + Tetradecanoyl-phosphate (n-C14:0) -> 1-tetradecanoyl-sn-glycerol 3-phosphate + H+ + Phosphate | cytosol | - | - | -
AGPAT140: 1-tetradecanoyl-sn-glycerol 3-phosphate O-acyltransferase (n-C14:0) | 1-tetradecanoyl-sn-glycerol 3-phosphate + Myristoyl-ACP (n-C14:0ACP) -> Acyl carrier protein + 1,2-ditetradecanoyl-sn-glycerol 3-phosphate | cytosol | 2.3.1.51 | NC_014370_1_1011 | -
DASYN140: CDP-diacylglycerol synthetase (n-C14:0) | CTP + H+ + 1,2-ditetradecanoyl-sn-glycerol 3-phosphate -> CDP-1,2-ditetradecanoylglycerol + Diphosphate | cytosol | 2.7.7.41 | NC_014370_1_1071 or NC_014370_1_864 | -
PGSA140: Phosphatidylglycerol synthase (n-C14:0) | CDP-1,2-ditetradecanoylglycerol + Glycerol 3-phosphate -> CMP + H+ + Phosphatidylglycerophosphate (ditetradecanoyl, n-C14:0) | cytosol | - | - | -
PGPP140: Phosphatidylglycerol phosphate phosphatase (n-C14:0) | H2O + Phosphatidylglycerophosphate (ditetradecanoyl, n-C14:0) -> Phosphatidylglycerol (ditetradecanoyl, n-C14:0) + Phosphate | cytosol | - | - | -
PSSA140: Phosphatidylserine syntase (n-C14:0) | CDP-1,2-ditetradecanoylglycerol + L-Serine -> CMP + H+ + Phosphatidylserine (ditetradecanoyl, n-C14:0) | cytosol | - | NC_014370_1_458 | -
PSD140: Phosphatidylserine decarboxylase (n-C14:0) | H+ + Phosphatidylserine (ditetradecanoyl, n-C14:0) -> CO2 + Phosphatidylethanolamine (ditetradecanoyl, n-C14:0) | cytosol | - | NC_014370_1_457 | -
APH140: Acylphosphatase (C14:0) | H2O + Tetradecanoyl-phosphate (n-C14:0) -> 2 H+ + Phosphate + Tetradecanoate (n-C14:0) | cytosol | - | - | -
2AGPEAT140: 2-acyl-glycerophospho-ethanolamine acyltransferase (n-C14:0) | 2-Acyl-sn-glycero-3-phosphoethanolamine (n-C14:0) + ATP + Tetradecanoate (n-C14:0) -> AMP + Phosphatidylethanolamine (ditetradecanoyl, n-C14:0) + Diphosphate | cytosol | - | NC_014371_1_300 | -
2AGPGAT140: 2-acyl-glycerophospho-glycerol acyltransferase (n-C14:0) | 2-Acyl-sn-glycero-3-phosphoglycerol (n-C14:0) + ATP + Tetradecanoate (n-C14:0) -> AMP + Phosphatidylglycerol (ditetradecanoyl, n-C14:0) + Diphosphate | cytosol | - | NC_014371_1_300 | -
ACPPAT141: Acyl-(acyl carrier protein):phosphate acyltransferase (C14:1) | H+ + Phosphate + Cis-tetradec-7-enoyl-[acyl-carrier protein] (n-C14:1) -> Acyl carrier protein + Tetradecanoyl-phosphate (n-C14:1) | cytosol | - | NC_014370_1_5 | -
APG3PAT141: Acyl-phosphate:glycerol-3-phosphate acyltransferase (C14:1) | Glycerol 3-phosphate + Tetradecanoyl-phosphate (n-C14:1) -> 1-tetradec-7-enoyl-sn-glycerol 3-phosphate + H+ + Phosphate | cytosol | - | - | -
AGPAT141: 1-tetradec-7-enoyl-sn-glycerol 3-phosphate O-acyltransferase (n-C14:1) | 1-tetradec-7-enoyl-sn-glycerol 3-phosphate + Cis-tetradec-7-enoyl-[acyl-carrier protein] (n-C14:1) -> Acyl carrier protein + 1,2-ditetradec-7-enoyl-sn-glycerol 3-phosphate | cytosol | 2.3.1.51 | NC_014370_1_1011 | -
DASYN141: CDP-diacylglycerol synthetase (n-C14:1) | CTP + H+ + 1,2-ditetradec-7-enoyl-sn-glycerol 3-phosphate -> CDP-1,2-ditetradec-7-enoylglycerol + Diphosphate | cytosol | 2.7.7.41 | NC_014370_1_1071 | -
PGSA141: Phosphatidylglycerol synthase (n-C14:1) | CDP-1,2-ditetradec-7-enoylglycerol + Glycerol 3-phosphate -> CMP + H+ + Phosphatidylglycerophosphate (ditetradec-7-enoyl, n-C14:1) | cytosol | - | - | -
PGPP141: Phosphatidylglycerol phosphate phosphatase (n-C14:1) | H2O + Phosphatidylglycerophosphate (ditetradec-7-enoyl, n-C14:1) -> Phosphatidylglycerol (ditetradec-7-enoyl, n-C14:1) + Phosphate | cytosol | - | - | -
PSSA141: Phosphatidylserine syntase (n-C14:1) | CDP-1,2-ditetradec-7-enoylglycerol + L-Serine -> CMP + H+ + Phosphatidylserine (ditetradec-7-enoyl, n-C14:1) | cytosol | - | NC_014370_1_458 | -
PSD141: Phosphatidylserine decarboxylase (n-C14:1) | H+ + Phosphatidylserine (ditetradec-7-enoyl, n-C14:1) -> CO2 + Phosphatidylethanolamine (ditetradec-7-enoyl, n-C14:1) | cytosol | - | NC_014370_1_457 | -
APH141: Acylphosphatase (C14:1) | H2O + Tetradecanoyl-phosphate (n-C14:1) -> 2 H+ + Phosphate + Tetradecenoate (n-C14:1) | cytosol | - | - | -
2AGPEAT141: 2-acyl-glycerophospho-ethanolamine acyltransferase (n-C14:1) | 2-Acyl-sn-glycero-3-phosphoethanolamine (n-C14:1) + ATP + Tetradecenoate (n-C14:1) -> AMP + Phosphatidylethanolamine (ditetradec-7-enoyl, n-C14:1) + Diphosphate | cytosol | - | NC_014371_1_300 | -
2AGPGAT141: 2-acyl-glycerophospho-glycerol acyltransferase (n-C14:1) | 2-Acyl-sn-glycero-3-phosphoglycerol (n-C14:1) + ATP + Tetradecenoate (n-C14:1) -> AMP + Phosphatidylglycerol (ditetradec-7-enoyl, n-C14:1) + Diphosphate | cytosol | - | NC_014371_1_300 | -
ACPPAT160: Acyl-(acyl carrier protein):phosphate acyltransferase (C16:0) | H+ + Palmitoyl-ACP (n-C16:0ACP) + Phosphate -> Acyl carrier protein + Hexadecanoyl-phosphate (n-C16:0) | cytosol | - | NC_014370_1_5 | -
APG3PAT160: Acyl-phosphate:glycerol-3-phosphate acyltransferase (C16:0) | Glycerol 3-phosphate + Hexadecanoyl-phosphate (n-C16:0) -> 1-hexadecanoyl-sn-glycerol 3-phosphate + H+ + Phosphate | cytosol | - | - | -
AGPAT160: 1-hexadecanoyl-sn-glycerol 3-phosphate O-acyltransferase (n-C16:0) | 1-hexadecanoyl-sn-glycerol 3-phosphate + Palmitoyl-ACP (n-C16:0ACP) -> Acyl carrier protein + 1,2-dihexadecanoyl-sn-glycerol 3-phosphate | cytosol | 2.3.1.51 | NC_014370_1_1011 | -
DASYN160: CDP-diacylglycerol synthetase (n-C16:0) | CTP + H+ + 1,2-dihexadecanoyl-sn-glycerol 3-phosphate -> CDP-1,2-dihexadecanoylglycerol + Diphosphate | cytosol | 2.7.7.41 | NC_014370_1_1071 or NC_014370_1_864 | -
PGSA160: Phosphatidylglycerol synthase (n-C16:0) | CDP-1,2-dihexadecanoylglycerol + Glycerol 3-phosphate -> CMP + H+ + Phosphatidylglycerophosphate (dihexadecanoyl, n-C16:0) | cytosol | 2.7.8.5 | - | -
PGPP160: Phosphatidylglycerol phosphate phosphatase (n-C16:0) | H2O + Phosphatidylglycerophosphate (dihexadecanoyl, n-C16:0) -> Phosphatidylglycerol (dihexadecanoyl, n-C16:0) + Phosphate | cytosol | 3.1.3.27 | - | -
PSSA160: Phosphatidylserine syntase (n-C16:0) | CDP-1,2-dihexadecanoylglycerol + L-Serine -> CMP + H+ + Phosphatidylserine (dihexadecanoyl, n-C16:0) | cytosol | 2.7.8.8 | NC_014370_1_458 | -
PSD160: Phosphatidylserine decarboxylase (n-C16:0) | H+ + Phosphatidylserine (dihexadecanoyl, n-C16:0) -> CO2 + Phosphatidylethanolamine (dihexadecanoyl, n-C16:0) | cytosol | 4.1.1.65 | NC_014370_1_457 | -
APH160: Acylphosphatase (C16:0) | H2O + Hexadecanoyl-phosphate (n-C16:0) -> 2 H+ + Hexadecanoate (n-C16:0) + Phosphate | cytosol | - | - | -
2AGPEAT160: 2-acyl-glycerophospho-ethanolamine acyltransferase (n-C16:0) | 2-Acyl-sn-glycero-3-phosphoethanolamine (n-C16:0) + ATP + Hexadecanoate (n-C16:0) -> AMP + Phosphatidylethanolamine (dihexadecanoyl, n-C16:0) + Diphosphate | cytosol | 2.3.1.40 | NC_014371_1_300 | -
2AGPGAT160: 2-acyl-glycerophospho-glycerol acyltransferase (n-C16:0) | 2-Acyl-sn-glycero-3-phosphoglycerol (n-C16:0) + ATP + Hexadecanoate (n-C16:0) -> AMP + Phosphatidylglycerol (dihexadecanoyl, n-C16:0) + Diphosphate | cytosol | - | NC_014371_1_300 | -
ACPPAT161: Acyl-(acyl carrier protein):phosphate acyltransferase (C16:1) | H+ + Cis-hexadec-9-enoyl-[acyl-carrier protein] (n-C16:1) + Phosphate -> Acyl carrier protein + Hexadecanoyl-phosphate (n-C16:1) | cytosol | - | NC_014370_1_5 | -
APG3PAT161: Acyl-phosphate:glycerol-3-phosphate acyltransferase (C16:1) | Glycerol 3-phosphate + Hexadecanoyl-phosphate (n-C16:1) -> 1-hexadec-9-enoyl-sn-glycerol 3-phosphate + H+ + Phosphate | cytosol | - | - | -
AGPAT161: 1-hexadec-7-enoyl-sn-glycerol 3-phosphate O-acyltransferase (n-C16:1) | 1-hexadec-9-enoyl-sn-glycerol 3-phosphate + Cis-hexadec-9-enoyl-[acyl-carrier protein] (n-C16:1) -> Acyl carrier protein + 1,2-dihexadec-9-enoyl-sn-glycerol 3-phosphate | cytosol | 2.3.1.51 | NC_014370_1_1011 | -
DASYN161: CDP-diacylglycerol synthetase (n-C16:1) | CTP + H+ + 1,2-dihexadec-9-enoyl-sn-glycerol 3-phosphate -> CDP-1,2-dihexadec-9-enoylglycerol + Diphosphate | cytosol | 2.7.7.41 | NC_014370_1_1071 or NC_014370_1_864 | -
PGSA161: Phosphatidylglycerol synthase (n-C16:1) | CDP-1,2-dihexadec-9-enoylglycerol + Glycerol 3-phosphate -> CMP + H+ + Phosphatidylglycerophosphate (dihexadec-9-enoyl, n-C16:1) | cytosol | 2.7.8.5 | - | -
PGPP161: Phosphatidylglycerol phosphate phosphatase (n-C16:1) | H2O + Phosphatidylglycerophosphate (dihexadec-9-enoyl, n-C16:1) -> Phosphatidylglycerol (dihexadec-9-enoyl, n-C16:1) + Phosphate | cytosol | 3.1.3.27 | - | -
PSSA161: Phosphatidylserine syntase (n-C16:1) | CDP-1,2-dihexadec-9-enoylglycerol + L-Serine -> CMP + H+ + Phosphatidylserine (dihexadec-9-enoyl, n-C16:1) | cytosol | 2.7.8.8 | NC_014370_1_458 | -
PSD161: Phosphatidylserine decarboxylase (n-C16:1) | H+ + Phosphatidylserine (dihexadec-9-enoyl, n-C16:1) -> CO2 + Phosphatidylethanolamine (dihexadec-9enoyl, n-C16:1) | cytosol | 4.1.1.65 | NC_014370_1_457 | -
APH161: Acylphosphatase (C16:1) | H2O + Hexadecanoyl-phosphate (n-C16:1) -> 2 H+ + Hexadecenoate (n-C16:1) + Phosphate | cytosol | - | - | -
2AGPEAT161: 2-acyl-glycerophospho-ethanolamine acyltransferase (n-C16:1) | 2-Acyl-sn-glycero-3-phosphoethanolamine (n-C16:1) + ATP + Hexadecenoate (n-C16:1) -> AMP + Phosphatidylethanolamine (dihexadec-9enoyl, n-C16:1) + Diphosphate | cytosol | - | NC_014371_1_300 | -
2AGPGAT161: 2-acyl-glycerophospho-glycerol acyltransferase (n-C16:1) | 2-Acyl-sn-glycero-3-phosphoglycerol (n-C16:1) + ATP + Hexadecenoate (n-C16:1) -> AMP + Phosphatidylglycerol (dihexadec-9-enoyl, n-C16:1) + Diphosphate | cytosol | - | NC_014371_1_300 | -
ACPPAT180: Acyl-(acyl carrier protein):phosphate acyltransferase (C18:0) | H+ + Octadecanoyl-ACP (n-C18:0ACP) + Phosphate -> Acyl carrier protein + Octadecanoyl-phosphate (n-C18:0) | cytosol | - | NC_014370_1_5 | -
APG3PAT180: Acyl-phosphate:glycerol-3-phosphate acyltransferase (C18:0) | Glycerol 3-phosphate + Octadecanoyl-phosphate (n-C18:0) -> 1-octadecanoyl-sn-glycerol 3-phosphate + H+ + Phosphate | cytosol | - | - | -
AGPAT180: 1-octadecanoyl-sn-glycerol 3-phosphate O-acyltransferase (n-C18:0) | 1-octadecanoyl-sn-glycerol 3-phosphate + Octadecanoyl-ACP (n-C18:0ACP) -> Acyl carrier protein + 1,2-dioctadecanoyl-sn-glycerol 3-phosphate | cytosol | 2.3.1.51 | NC_014370_1_1011 | -
DASYN180: CDP-diacylglycerol synthetase (n-C18:0) | CTP + H+ + 1,2-dioctadecanoyl-sn-glycerol 3-phosphate -> CDP-1,2-dioctadecanoylglycerol + Diphosphate | cytosol | 2.7.7.41 | NC_014370_1_1071 or NC_014370_1_864 | -
PGSA180: Phosphatidylglycerol synthase (n-C18:0) | CDP-1,2-dioctadecanoylglycerol + Glycerol 3-phosphate -> CMP + H+ + Phosphatidylglycerophosphate (dioctadecanoyl, n-C18:0) | cytosol | 2.7.8.5 | - | -
PGPP180: Phosphatidylglycerol phosphate phosphatase (n-C18:0) | H2O + Phosphatidylglycerophosphate (dioctadecanoyl, n-C18:0) -> Phosphatidylglycerol (dioctadecanoyl, n-C18:0) + Phosphate | cytosol | 3.1.3.27 | - | -
PSSA180: Phosphatidylserine syntase (n-C18:0) | CDP-1,2-dioctadecanoylglycerol + L-Serine -> CMP + H+ + Phosphatidylserine (dioctadecanoyl, n-C18:0) | cytosol | 2.7.8.8 | NC_014370_1_458 | -
PSD180: Phosphatidylserine decarboxylase (n-C18:0) | H+ + Phosphatidylserine (dioctadecanoyl, n-C18:0) -> CO2 + Phosphatidylethanolamine (dioctadecanoyl, n-C18:0) | cytosol | 4.1.1.65 | NC_014370_1_457 | -
APH180: Acylphosphatase (C18:0) | H2O + Octadecanoyl-phosphate (n-C18:0) -> 2 H+ + Octadecanoate (n-C18:0) + Phosphate | cytosol | - | - | -
2AGPEAT180: 2-acyl-glycerophospho-ethanolamine acyltransferase (n-C18:0) | 2-Acyl-sn-glycero-3-phosphoethanolamine (n-C18:0) + ATP + Octadecanoate (n-C18:0) -> AMP + Phosphatidylethanolamine (dioctadecanoyl, n-C18:0) + Diphosphate | cytosol | 2.3.1.40 | NC_014371_1_300 | -
2AGPGAT180: 2-acyl-glycerophospho-glycerol acyltransferase (n-C18:0) | 2-Acyl-sn-glycero-3-phosphoglycerol (n-C18:0) + ATP + Octadecanoate (n-C18:0) -> AMP + Phosphatidylglycerol (dioctadecanoyl, n-C18:0) + Diphosphate | cytosol | - | NC_014371_1_300 | -
ACPPAT181: Acyl-(acyl carrier protein):phosphate acyltransferase (C18:1) | H+ + Cis-octadec-11-enoyl-[acyl-carrier protein] (n-C18:1) + Phosphate -> Acyl carrier protein + Octadecanoyl-phosphate (n-C18:1) | cytosol | - | NC_014370_1_5 | -
APG3PAT181: Acyl-phosphate:glycerol-3-phosphate acyltransferase (C18:1) | Glycerol 3-phosphate + Octadecanoyl-phosphate (n-C18:1) -> 1-octadec-11-enoyl-sn-glycerol 3-phosphate + H+ + Phosphate | cytosol | - | - | -
AGPAT181: 1-octadec-7-enoyl-sn-glycerol 3-phosphate O-acyltransferase (n-C18:1) | 1-octadec-11-enoyl-sn-glycerol 3-phosphate + Cis-octadec-11-enoyl-[acyl-carrier protein] (n-C18:1) -> Acyl carrier protein + 1,2-dioctadec-11-enoyl-sn-glycerol 3-phosphate | cytosol | 2.3.1.51 | NC_014370_1_1011 | -
DASYN181: CDP-diacylglycerol synthetase (n-C18:1) | CTP + H+ + 1,2-dioctadec-11-enoyl-sn-glycerol 3-phosphate -> CDP-1,2-dioctadec-11-enoylglycerol + Diphosphate | cytosol | 2.7.7.41 | NC_014370_1_1071 or NC_014370_1_864 | -
PGSA181: Phosphatidylglycerol synthase (n-C18:1) | CDP-1,2-dioctadec-11-enoylglycerol + Glycerol 3-phosphate -> CMP + H+ + Phosphatidylglycerophosphate (dioctadec-11-enoyl, n-C18:1) | cytosol | 2.7.8.5 | - | -
PSSA181: Phosphatidylserine syntase (n-C18:1) | CDP-1,2-dioctadec-11-enoylglycerol + L-Serine -> CMP + H+ + Phosphatidylserine (dioctadec-11-enoyl, n-C18:1) | cytosol | 2.7.8.8 | NC_014370_1_458 | -
PSD181: Phosphatidylserine decarboxylase (n-C18:1) | H+ + Phosphatidylserine (dioctadec-11-enoyl, n-C18:1) -> CO2 + Phosphatidylethanolamine (dioctadec-11-enoyl, n-C18:1) | cytosol | 4.1.1.65 | NC_014370_1_457 | -
APH181: Acylphosphatase (C18:1) | H2O + Octadecanoyl-phosphate (n-C18:1) -> 2 H+ + Octadecenoate (n-C18:1) + Phosphate | cytosol | - | - | -
2AGPEAT181: 2-acyl-glycerophospho-ethanolamine acyltransferase (n-C18:1) | 2-Acyl-sn-glycero-3-phosphoethanolamine (n-C18:1) + ATP + Octadecenoate (n-C18:1) -> AMP + Phosphatidylethanolamine (dioctadec-11-enoyl, n-C18:1) + Diphosphate | cytosol | - | NC_014371_1_300 | -
2AGPGAT181: 2-acyl-glycerophospho-glycerol acyltransferase (n-C18:1) | 2-Acyl-sn-glycero-3-phosphoglycerol (n-C18:1) + ATP + Octadecenoate (n-C18:1) -> AMP + Phosphatidylglycerol (dioctadec-11-enoyl, n-C18:1) + Diphosphate | cytosol | - | NC_014371_1_300 | -
ALR4x: Aldose reductase (acetol) | Acetol + H+ + NADH -> (R)-Propane-1,2-diol + NAD+ | cytosol | - | - | -
DAGK120: Diacylglycerol kinase (n-C12:0) | 1,2-Diacyl-sn-glycerol (didodecanoyl, n-C12:0) + ATP -> ADP + H+ + 1,2-didodecanoyl-sn-glycerol 3-phosphate | cytosol | - | - | -
DAGK140: Diacylglycerol kinase (n-C14:0) | 1,2-Diacyl-sn-glycerol (ditetradecanoyl, n-C14:0) + ATP -> ADP + H+ + 1,2-ditetradecanoyl-sn-glycerol 3-phosphate | cytosol | - | - | -
DAGK141: Diacylglycerol kinase (n-C14:1) | 1,2-Diacyl-sn-glycerol (ditetradec-7-enoyl, n-C14:1) + ATP -> ADP + H+ + 1,2-ditetradec-7-enoyl-sn-glycerol 3-phosphate | cytosol | - | - | -
DAGK160: Diacylglycerol kinase (n-C16:0) | 1,2-Diacyl-sn-glycerol (dihexadecanoyl, n-C16:0) + ATP -> ADP + H+ + 1,2-dihexadecanoyl-sn-glycerol 3-phosphate | cytosol | 2.7.1.107 | - | -
DAGK161: Diacylglycerol kinase (n-C16:1) | 1,2-Diacyl-sn-glycerol (dihexadec-9-enoyl, n-C16:1) + ATP -> ADP + H+ + 1,2-dihexadec-9-enoyl-sn-glycerol 3-phosphate | cytosol | - | - | -
DAGK180: Diacylglycerol kinase (n-C18:0) | 1,2-Diacyl-sn-glycerol (dioctadecanoyl, n-C18:0) + ATP -> ADP + H+ + 1,2-dioctadecanoyl-sn-glycerol 3-phosphate | cytosol | - | - | -
DAGK181: Diacylglycerol kinase (n-C18:1) | 1,2-Diacyl-sn-glycerol (dioctadec-11-enoyl, n-C18:1) + ATP -> ADP + H+ + 1,2-dioctadec-11-enoyl-sn-glycerol 3-phosphate | cytosol | - | - | -
GPDDA3pp: Glycerophosphodiester phosphodiesterase (Glycerophosphoserine) | Glycerophosphoserine + H2O -> Glycerol 3-phosphate + H+ + L-Serine | periplasm | 3.1.4.46 | - | -
LPLIPAL2A120: Lysophospholipase L2 (2-acylglycerophosphotidate, n-C12:0) | 2-dodecanoyl-sn-glycerol 3-phosphate + H2O -> Dodecanoate (n-C12:0) + Glycerol 3-phosphate + 2 H+ | cytosol | 3.1.1.5 | - | -
G3PAT120: Glycerol-3-phosphate acyltransferase (C12:0) | Dodecanoyl-ACP (n-C12:0ACP) + Glycerol 3-phosphate -> 1-dodecanoyl-sn-glycerol 3-phosphate + Acyl carrier protein | cytosol | 2.3.1.15 | NC_014370_1_5 | -
G3PAT140: Glycerol-3-phosphate acyltransferase (C14:0) | Glycerol 3-phosphate + Myristoyl-ACP (n-C14:0ACP) -> 1-tetradecanoyl-sn-glycerol 3-phosphate + Acyl carrier protein | cytosol | 2.3.1.15 | NC_014370_1_5 | -
G3PAT141: Glycerol-3-phosphate acyltransferase (C14:1) | Glycerol 3-phosphate + Cis-tetradec-7-enoyl-[acyl-carrier protein] (n-C14:1) -> 1-tetradec-7-enoyl-sn-glycerol 3-phosphate + Acyl carrier protein | cytosol | 2.3.1.15 | NC_014370_1_5 | -
G3PAT160: Glycerol-3-phosphate acyltransferase (C16:0) | Glycerol 3-phosphate + Palmitoyl-ACP (n-C16:0ACP) -> 1-hexadecanoyl-sn-glycerol 3-phosphate + Acyl carrier protein | cytosol | 2.3.1.15 | NC_014370_1_5 | -
G3PAT161: Glycerol-3-phosphate acyltransferase (C16:1) | Glycerol 3-phosphate + Cis-hexadec-9-enoyl-[acyl-carrier protein] (n-C16:1) -> 1-hexadec-9-enoyl-sn-glycerol 3-phosphate + Acyl carrier protein | cytosol | 2.3.1.15 | NC_014370_1_5 | -
G3PAT180: Glycerol-3-phosphate acyltransferase (C18:0) | Glycerol 3-phosphate + Octadecanoyl-ACP (n-C18:0ACP) -> 1-octadecanoyl-sn-glycerol 3-phosphate + Acyl carrier protein | cytosol | 2.3.1.15 | NC_014370_1_5 | -
G3PAT181: Glycerol-3-phosphate acyltransferase (C18:1) | Glycerol 3-phosphate + Cis-octadec-11-enoyl-[acyl-carrier protein] (n-C18:1) -> 1-octadec-11-enoyl-sn-glycerol 3-phosphate + Acyl carrier protein | cytosol | 2.3.1.15 | NC_014370_1_5 | -
G3PD1: Glycerol-3-phosphate dehydrogenase (NAD) | Glycerol 3-phosphate + NAD+ <-> Dihydroxyacetone phosphate + H+ + NADH | cytosol | 1.1.1.94 | NC_014370_1_1055 | -
LPLIPAL2A140: Lysophospholipase L2 (2-acylglycerophosphotidate, n-C14:0) | 2-tetradecanoyl-sn-glycerol 3-phosphate + H2O -> Glycerol 3-phosphate + 2 H+ + Tetradecanoate (n-C14:0) | cytosol | 3.1.1.5 | - | -
LPLIPAL2A141: Lysophospholipase L2 (2-acylglycerophosphotidate, n-C14:1) | 2-tetradec-7-enoyl-sn-glycerol 3-phosphate + H2O -> Glycerol 3-phosphate + 2 H+ + Tetradecenoate (n-C14:1) | cytosol | 3.1.1.5 | - | -
LPLIPAL2A160: Lysophospholipase L2 (2-acylglycerophosphotidate, n-C16:0) | 2-hexadecanoyl-sn-glycerol 3-phosphate + H2O -> Glycerol 3-phosphate + 2 H+ + Hexadecanoate (n-C16:0) | cytosol | 3.1.1.5 | - | -
LPLIPAL2A161: Lysophospholipase L2 (2-acylglycerophosphotidate, n-C16:1) | 2-hexadec-9-enoyl-sn-glycerol 3-phosphate + H2O -> Glycerol 3-phosphate + 2 H+ + Hexadecenoate (n-C16:1) | cytosol | - | - | -
LPLIPAL2A180: Lysophospholipase L2 (2-acylglycerophosphotidate, n-C18:0) | 2-octadecanoyl-sn-glycerol 3-phosphate + H2O -> Glycerol 3-phosphate + 2 H+ + Octadecanoate (n-C18:0) | cytosol | 3.1.1.5 | - | -
LPLIPAL2A181: Lysophospholipase L2 (2-acylglycerophosphotidate, n-C18:1) | 2-octadec-11-enoyl-sn-glycerol 3-phosphate + H2O -> Glycerol 3-phosphate + 2 H+ + Octadecenoate (n-C18:1) | cytosol | - | - | -
LPLIPAL2E120: Lysophospholipase L2 (2-acylglycerophosphoethanolamine, n-C12:0) | 2-Acyl-sn-glycero-3-phosphoethanolamine (n-C12:0) + H2O -> Dodecanoate (n-C12:0) + Sn-Glycero-3-phosphoethanolamine + H+ | cytosol | - | - | -
GPDDA2: Glycerophosphodiester phosphodiesterase (Glycerophosphoethanolamine) | Sn-Glycero-3-phosphoethanolamine + H2O -> Ethanolamine + Glycerol 3-phosphate + H+ | cytosol | 3.1.4.46 | - | -
LPLIPAL2E140: Lysophospholipase L2 (2-acylglycerophosphoethanolamine, n-C14:0) | 2-Acyl-sn-glycero-3-phosphoethanolamine (n-C14:0) + H2O -> Sn-Glycero-3-phosphoethanolamine + H+ + Tetradecanoate (n-C14:0) | cytosol | - | - | -
LPLIPAL2E141: Lysophospholipase L2 (2-acylglycerophosphoethanolamine, n-C14:1) | 2-Acyl-sn-glycero-3-phosphoethanolamine (n-C14:1) + H2O -> Sn-Glycero-3-phosphoethanolamine + H+ + Tetradecenoate (n-C14:1) | cytosol | - | - | -